# Bacterial secretion system - Escherichia coli O17:K52:H18 UMN026 (ExPEC)
KEGG pathway eum03070
Organism: Escherichia coli O17:K52:H18 UMN026 (ExPEC) (Prokaryotes > Bacteria > Enterobacteria > Escherichia)
Projected from a reference pathway through KEGG orthologs, so not all of it need apply to this organism.
Class: Environmental Information Processing > Membrane transport

Gram-negative bacteria secrete a wide range of proteins whose functions include biogenesis of organelles, such as pilli and flagella, nutrient acquisition, virulence, and efflux of drugs and other toxins. Six distinct secretion systems have been shown to mediate protein export through the inner and outer membranes of Gram-negative bacteria. These pathways are highly conserved throughout the Gram-negative bacterial species. In Gram-positive bacteria, secreted proteins are commonly translocated across the single membrane by the Sec pathway or the two-arginine (Tat) pathway.

Genes
* tolC (ECUMN_3520): transport channel [K12340]
* prgI (ECUMN_3190): Type III secretion system needle protein [K03221]
* invA (ECUMN_3202): invasion protein [K03230]
* epaO (ECUMN_3198): Type III secretion apparatus protein [K03225]
* epsD (ECUMN_3444): general secretion pathway protein D precursor [K02453]
* yghF (ECUMN_3445): putative secretion pathway protein, C-type protein [K02452]
* epsF (ECUMN_3442): General secretion pathway protein F [K02455]
* ECUMN_3441: putative general secretion pathway protein G precursor (epsG-like) [K02456]
* conserved hypothetical protein (ECUMN_3440): putative exported protein [K02457]
* ECUMN_3439: putative type II secretion protein (GspI-like) [K02458]
* conserved hypothetical protein (ECUMN_3438): putative exported protein [K02459]
* ECUMN_3437: putative type II secretion protein (GspK-like) [K02460]
* yghE (ECUMN_3436): putative secretion pathway protein, L-type protein [K02461]
* yghD (ECUMN_3435): putative secretion pathway M-type protein, membrane anchored [K02462]
* epsE (ECUMN_3443): general secretion pathway protein E [K02454; EC 7.4.2.8]
* secD (ECUMN_0446): SecYEG protein translocase auxillary subunit [K03072]
* secF (ECUMN_0447): SecYEG protein translocase auxillary subunit [K03074]
* secE (ECUMN_4503): preprotein translocase membrane subunit [K03073]
* secG (ECUMN_3655): preprotein translocase membrane subunit [K03075]
* secY (ECUMN_3773): preprotein translocase membrane subunit [K03076]
* yajC (ECUMN_0445): SecYEG protein translocase auxillary subunit [K03210]
* yidC (ECUMN_4237): cytoplasmic insertase into membrane protein, Sec system [K03217]
* secA (ECUMN_0098): preprotein translocase subunit, ATPase [K03070; EC 7.4.2.8]
* secM (ECUMN_0097): regulator of secA translation [K13301]
* ftsY (ECUMN_3926): fused Signal Recognition Particle (SRP) receptor: membrane binding protein; conserved hypothetical protein [K03110]
* secB (ECUMN_4126): protein export chaperone [K03071]
* ffh (ECUMN_2935): Signal Recognition Particle (SRP) component with 4.5S RNA (ffs) [K03106; EC 3.6.5.4]
* tatA (ECUMN_4362): TatABCE protein translocation system subunit [K03116]
* tatB (ECUMN_4363): TatABCE protein translocation system subunit [K03117]
* tatC (ECUMN_4364): TatABCE protein translocation system subunit [K03118]
* tatE (ECUMN_0719): TatABCE protein translocation system subunit [K03425]
* ECUMN_2284: putative type IV secretory pathway VirB1 component [K03194]
* ECUMN_p20032: putative Pilx1/VirB1 protein, putative conjugal transfer protein, putative exported protein [K03194]
* ECUMN_2285: putative type IV secretory pathway VirB2 component [K03197]
* ECUMN_2287: putative type IV secretory pathway VirB5 component [K03200]
* ECUMN_p20029: putative Pilx5/VirB5 protein, putative conjugal transfer protein, putative exported protein [K03200]
* ECUMN_2293: putative type IV secretory pathway VirB9 component [K03204]
* ECUMN_p20025: Putative pilx9 protein, putative conjugal transfer protein, putative exported protein [K03204]
* ECUMN_2291: Type IV secretory pathway VirB6 component (fragment) [K03201]
* ECUMN_p20027: Putative TrbL/VirB6 plasmid conjugal transfer protein [K03201]
* ECUMN_2292: putative type IV secretory pathway VirB8 component [K03203]
* ECUMN_p20026: Putative pilx8 protein [K03203]
* ECUMN_2294: putative type IV secretory pathway VirB10 component [K03195]
* ECUMN_p20024: Putative pilx10 protein, putative bacterial conjugation TrbI-like protein [K03195]
* ECUMN_2286: putative type IV secretory pathway VirB4 component [K03199; EC 7.4.2.8]
* ECUMN_p20030: putative Pilx3-4/VirB3-4 protein, putative conjugal transfer protein [K03199; EC 7.4.2.8]
* ECUMN_2295: putative type IV secretory pathway VirB11 component [K03196; EC 7.4.2.8]
* ECUMN_p20023: Putative protein virB11, putative Type II/IV secretion system protein [K03196; EC 7.4.2.8]
* ECUMN_p20022: Hypothetical protein, putative TraG/TraD family protein, putative membrane protein [K03205; EC 7.4.2.8]
* ECUMN_0230: conserved hypothetical protein, putative VgrG/E protein associated with Rhs elements [K11904]
* ECUMN_1705: conserved hypothetical protein, putative VgrG/E protein associated with Rhs elements [K11904]
* ECUMN_0229: Conserved hypothetical protein Aec16 (Hcp-like) [K11903]
* conserved hypothetical protein Aec24 (ECUMN_0222): putative lipoprotein [K11906]
* ECUMN_0216: Conserved hypothetical protein Aec30, putative macrophage toxin, IcmF-like protein [K11891]
* ECUMN_0220: Putative membrane protein Aec26 [K11892]
* ECUMN_0219: putative ATP-dependent Clp proteinase Aec27 ATP-binding chain, with chaperone activity [K11907]

Compounds on the reference map, across all species
ATP
